Path2Models BMID000000141761: Fructose and mannose metabolism
Organism: Sulfuricurvum kujiense (strain ATCC BAA-921 / DSM 16994 / JCM 11577 / YK-1)
11 reactions and 16 genes.
The model assigns no subsystems; reactions are grouped by the KEGG pathway of their KEGG reaction, so a group may be only a fragment of its pathway. Arrows are two-way because the pipeline did not curate directions.

- D-fructofuranose 1,6-bisphosphate(4-) <=> D-glyceraldehyde 3-phosphate + glycerone phosphate in the intracellular. D-fructose-1,6-bisphosphate D-glyceraldehyde-3-phosphate-lyase (glycerone-phosphate-forming) (EC 4.1.2.13), encoded by Sulku_0633 or MetaCyc_GHTQ_647_MONOMER.
- glycerone phosphate <=> D-glyceraldehyde 3-phosphate in the intracellular. D-glyceraldehyde-3-phosphate aldose-ketose-isomerase (EC 5.3.1.1), encoded by Sulku_0289 or MetaCyc_GHTQ_299_MONOMER.
- D-glyceraldehyde + glycerone phosphate <=> D-fructofuranose 1-phosphate(2-) in the intracellular. D-Fructose 1-phosphate D-glyceraldehyde-3-phosphate-lyase (EC 4.1.2.13), encoded by Sulku_0633 or MetaCyc_GHTQ_647_MONOMER.
- H(+) + D-fructofuranose 1,6-bisphosphate(4-) + ADP <=> ATP + beta-D-fructofuranose 6-phosphate(2-) in the intracellular. ATP:D-fructose-6-phosphate 1-phosphotransferase (EC 2.7.1.11), encoded by Sulku_1881 or Sulku_1411 or MetaCyc_GHTQ_1915_MONOMER.
- H2O + D-fructofuranose 1,6-bisphosphate(4-) <=> beta-D-fructofuranose 6-phosphate(2-) + phosphate in the intracellular. D-Fructose-1,6-bisphosphate 1-phosphohydrolase (EC 3.1.3.11), encoded by Sulku_1411 or Sulku_1881 or MetaCyc_GHTQ_1442_MONOMER.
- H(+) + D-fructofuranose 1,6-bisphosphate(4-) + phosphate <=> diphosphate(3-) + beta-D-fructofuranose 6-phosphate(2-) in the intracellular. diphosphate:D-fructose-6-phosphate 1-phosphotransferase (EC 2.7.1.90), encoded by Sulku_1411 or Sulku_1881.
- H(+) + GTP + alpha-D-mannose 1-phosphate(2-) <=> diphosphate(3-) + GDP-alpha-D-mannose in the intracellular. GTP:alpha-D-mannose-1-phosphate guanylyltransferase (EC 2.7.7.13), encoded by Sulku_1263 or Sulku_2096 or Sulku_2657.
- H2O + GDP-4-dehydro-6-deoxy-alpha-D-mannose(2-) <=> GDP-alpha-D-mannose in the intracellular. GDP-mannose 4,6-hydro-lyase (GDP-4-dehydro-6-deoxy-D-mannose-forming) (EC 4.2.1.47), encoded by Sulku_2118 or MetaCyc_GHTQ_2162_MONOMER.
- H(+) + GDP-alpha-D-mannose + phosphate <=> H(+) + GDP(2-) + alpha-D-mannose 1-phosphate(2-) in the intracellular. GDP:D-mannose-1-phosphate guanylyltransferase (EC 2.7.7.22), encoded by Sulku_1263 or Sulku_2096 or Sulku_2657 or MetaCyc_GHTQ_2140_MONOMER.
- alpha-D-mannose 1-phosphate(2-) <=> D-mannopyranose 6-phosphate(2-) in the intracellular. D-mannose 6-phosphate 1,6-phosphomutase (EC 5.4.2.8), encoded by Sulku_1263 or Sulku_2078 or Sulku_2657.
- H(+) + NADPH + L-sorbose 1-phosphate <=> D-glucitol 6-phosphate + NADP(+) in the intracellular. R03234 (EC 1.1.1.-), encoded by Sulku_1788.

Genes: Sulku_0633, MetaCyc_GHTQ_647_MONOMER, Sulku_0289, MetaCyc_GHTQ_299_MONOMER, Sulku_1881, Sulku_1411, MetaCyc_GHTQ_1915_MONOMER, MetaCyc_GHTQ_1442_MONOMER, Sulku_1263, Sulku_2078, Sulku_2657, Sulku_2118, MetaCyc_GHTQ_2162_MONOMER, Sulku_2096, Sulku_1788, MetaCyc_GHTQ_2140_MONOMER